One subsystem of AGORA2 Salmonella enterica subsp enterica serovar Enteritidis str 53 407, a genome-scale metabolic model of Salmonella enterica subsp enterica serovar Enteritidis str 53 407, version 2.01: 16 reactions and 20 genes.

1. ATP:2-deoxy-5-hydroxymethylcytidine-5-diphosphate phosphotransferase
   2-Deoxy-5-hydroxymethylcytidine-5-diphosphate + ATP <=> 2-Deoxy-5-hydroxymethylcytidine-5-triphosphate + ADP  (cytosol)
   Genes: WP_000963846.1

2. Cytosine Deaminase, EC 3.5.4.1
   cytosine + H2O + H+ => Ammonium + uracil  (cytosol)
   Genes: SEEE3407_RS42065 or WP_001180689.1

3. Pyrimidine-Nucleoside Phosphorylase (Uracil), EC 2.4.2.2, 2.4.2.3
   phosphate + Uridine <=> alpha-D-Ribose 1-phosphate + uracil  (cytosol)
   Genes: SEEE3407_RS24595 or WP_000045169.1

4. dCTP aminohydrolase (dUMP-forming)
   dCTP + 2 H2O => dUMP + Ammonium + Diphosphate  (cytosol)
   Genes: WP_000553526.1 or SEEE3407_RS28295

5. 5-Nucleotidase (dUMP), EC 3.1.3.5, 3.1.3.89
   dUMP + H2O => Deoxyuridine + phosphate  (cytosol)
   Genes: (SEEE3407_RS38010 or SEEE3407_RS40885 or SEEE3407_RS26500) or SEEE3407_RS44125

6. Dihydropyrimidinase (5, 6-Dihydrouracil), EC 3.5.2.2
   5,6-dihydrouracil + H2O => N-carbamoyl-beta-alaninate + H+  (cytosol)
   Genes: SEEE3407_RS42730

7. Dihydropyrimidinase (Dihydrothymine), EC 3.5.2.2
   5,6-dihydrothymine + H2O => 3-Ureidoisobutyrate + H+  (cytosol)
   Genes: SEEE3407_RS42730

8. DUTP Diphosphatase, EC 3.6.1.-, 3.6.1.23, 3.6.1.9
   dUTP + H2O => dUMP + H+ + Diphosphate  (cytosol)
   Genes: (SEEE3407_RS43105 or WP_000976078.1) or (SEEE3407_RS45535 or WP_001520197.1 or WP_001281933.1)

9. 5-Methylcytosine aminohydrolase, EC 3.5.4.1
   5-Methylcytosine + H2O + H+ => Ammonium + Thymine  (cytosol)
   Genes: SEEE3407_RS42065 or WP_001180689.1

10. Thymidine Phosphorylase, EC 2.4.2.2, 2.4.2.4
   phosphate + Thymidine <=> 2-Deoxy-D-ribose 1-phosphate + Thymine  (cytosol)
   Genes: SEEE3407_RS37710 or WP_000477838.1

11. 5-Nucleotidase (UMP), EC 3.1.3.5
   H2O + UMP => phosphate + Uridine  (cytosol)
   Genes: SEEE3407_RS40885 or SEEE3407_RS26500 or SEEE3407_RS38010

12. 5-Nucleotidase (dCMP), EC 3.1.3.5, 3.1.3.89
   dCMP + H2O => Deoxycytidine + phosphate  (cytosol)
   Genes: SEEE3407_RS26500 or SEEE3407_RS40885 or SEEE3407_RS38010

13. Deoxycytidine Deaminase, EC 3.5.4.5
   Deoxycytidine + H2O + H+ => Deoxyuridine + Ammonium  (cytosol)
   Genes: (WP_000553526.1 or SEEE3407_RS28295) or SEEE3407_RS40655

14. 5-Nucleotidase (CMP), EC 3.1.3.5, 3.1.3.91
   CMP + H2O => Cytidine + phosphate  (cytosol)
   Genes: SEEE3407_RS40885 or SEEE3407_RS26500 or SEEE3407_RS38010

15. Cytidine Deaminase, EC 3.5.4.5
   Cytidine + H2O + H+ => Ammonium + Uridine  (cytosol)
   Genes: (WP_000553526.1 or SEEE3407_RS28295) or SEEE3407_RS40655

16. 5-Nucleotidase (dTMP), EC 3.1.3.35, 3.1.3.5, 3.1.3.89
   dTMP + H2O => phosphate + Thymidine  (cytosol)
   Genes: SEEE3407_RS38010 or SEEE3407_RS26500 or SEEE3407_RS40885

Genes: WP_000963846.1, SEEE3407_RS42065, WP_001180689.1, WP_000553526.1, SEEE3407_RS28295, SEEE3407_RS40655, SEEE3407_RS42730, SEEE3407_RS43105, WP_000976078.1, SEEE3407_RS45535, WP_001520197.1, WP_001281933.1, SEEE3407_RS38010, SEEE3407_RS40885, SEEE3407_RS26500, SEEE3407_RS44125, SEEE3407_RS24595, WP_000045169.1, SEEE3407_RS37710, WP_000477838.1

Subsystem: Pyrimidine catabolism